KBase model GCF_000442645.1: Purine metabolism
Organism: Corynebacterium maris DSM 45190
52 reactions and 46 genes.
The model file names no subsystems; reactions are grouped by the subsystem or pathway that their identifiers have in BiGG, VMH, KEGG or MetaCyc, so a group may be only a fragment of its pathway.

1. ATP:AMP phosphotransferase, EC 2.7.4.3
   ATP + AMP + H+ <=> 2 ADP  (cytosol)
   Genes: B841_RS02690

2. AMP phosphoribohydrolase, EC 3.2.2.4
   H2O + AMP <=> ribose-5-phosphate + Adenine  (cytosol)
   Genes: B841_RS00575

3. Adenosine ribohydrolase, EC 3.2.2.1, 3.2.2.7, 3.2.2.8
   H2O + Adenosine <=> D-Ribose + Adenine  (cytosol)
   Genes: B841_RS05465 and B841_RS08065

4. Xanthosine ribohydrolase, EC 3.2.2.1, 3.2.2.8
   H2O + Xanthosine <=> D-Ribose + XAN  (cytosol)
   Genes: B841_RS08065 and B841_RS05465

5. Inosine ribohydrolase, EC 3.2.2.1, 3.2.2.2, 3.2.2.8
   H2O + Inosine <=> D-Ribose + HYXN  (cytosol)
   Genes: B841_RS08065 and B841_RS05465

6. Guanosine ribohydrolase, EC 3.2.2.1, 3.2.2.8
   H2O + Guanosine <=> D-Ribose + Guanine  (cytosol)
   Genes: B841_RS05465 and B841_RS08065

7. GMP:diphosphate 5-phospho-alpha-D-ribosyltransferase, EC 2.4.2.22, 2.4.2.7, 2.4.2.8
   PRPP + Guanine => PPi + H+ + GMP  (cytosol)
   Genes: B841_RS11470

8. Guanosine 5'-monophosphate phosphohydrolase, EC 3.1.3.5
   H2O + GMP => Phosphate + Guanosine  (cytosol)
   Genes: B841_RS11155 and B841_RS07460

9. ATP:GMP phosphotransferase, EC 2.7.4.8
   ATP + H+ + GMP <=> ADP + GDP  (cytosol)
   Genes: B841_RS07270

10. IMP:diphosphate phospho-D-ribosyltransferase, EC 2.4.2.8
   PRPP + HYXN => PPi + H+ + IMP  (cytosol)
   Genes: B841_RS11470

11. IMP:L-aspartate ligase (GDP-forming), EC 6.3.4.4
   GTP + L-Aspartate + IMP => Phosphate + GDP + 2 H+ + Adenylosuccinate  (cytosol)
   Genes: B841_RS11735

12. N6-(1,2-dicarboxyethyl)AMP AMP-lyase (fumarate-forming), EC 4.3.2.2
   Adenylosuccinate <=> AMP + Fumarate  (cytosol)
   Genes: B841_RS11185

13. 1-(5'-Phosphoribosyl)-5-amino-4-(N-succinocarboxamide)-imidazole AMP-lyase, EC 4.3.2.2
   SAICAR <=> H+ + Fumarate + AICAR  (cytosol)
   Genes: B841_RS11185

14. 10-Formyltetrahydrofolate:5'-phosphoribosyl-5-amino-4-imidazolecarboxamide formyltransferase, EC 2.1.2.3
   10-Formyltetrahydrofolate + AICAR <=> Tetrahydrofolate + FAICAR  (cytosol)
   Genes: B841_RS04070

15. 10-Formyltetrahydrofolate:5'-phosphoribosylglycinamide formyltransferase, EC 2.1.2.2
   10-Formyltetrahydrofolate + GAR <=> H+ + Tetrahydrofolate + N-Formyl-GAR  (cytosol)
   Genes: B841_RS04065

16. 5'-Phosphoribosylformylglycinamide:L-glutamine amido-ligase (ADP-forming), EC 6.3.5.3
   H2O + ATP + L-Glutamine + N-Formyl-GAR => ADP + Phosphate + L-Glutamate + H+ + 5'-Phosphoribosylformylglycinamidine  (cytosol)
   Genes: B841_RS11145 and B841_RS11140 and B841_RS11150

17. 2-(Formamido)-N1-(5-phosphoribosyl)acetamidine cyclo-ligase (ADP-forming), EC 6.3.3.1
   ATP + 5'-Phosphoribosylformylglycinamidine <=> ADP + Phosphate + H+ + AIR  (cytosol)
   Genes: B841_RS11110

18. IMP 1,2-hydrolase (decyclizing), EC 2.1.2.3, 3.5.4.10
   H2O + IMP <=> FAICAR  (cytosol)
   Genes: B841_RS04070

19. Inosine 5'-monophosphate phosphohydrolase, EC 3.1.3.5, 3.1.3.99
   H2O + IMP => Phosphate + Inosine  (cytosol)
   Genes: B841_RS11155 and B841_RS07460

20. IMP:NAD+ oxidoreductase, EC 1.1.1.205
   H2O + NAD + IMP <=> NADH + H+ + XMP  (cytosol)
   Genes: B841_RS05030 and B841_RS02990

21. Xanthosine-5'-phosphate:L-glutamine amido-ligase (AMP-forming), EC 6.3.5.2
   H2O + ATP + L-Glutamine + XMP => PPi + AMP + L-Glutamate + 3 H+ + GMP  (cytosol)
   Genes: B841_RS03005 and B841_RS10575

22. Xanthosine 5'-phosphate phosphohydrolase, EC 3.1.3.5
   H2O + XMP => Phosphate + Xanthosine  (cytosol)
   Genes: B841_RS11155 and B841_RS07460

23. hypoxanthine:NAD+ oxidoreductase, EC 1.17.1.4
   H2O + NAD + HYXN <=> NADH + H+ + XAN  (cytosol)
   Genes: B841_RS04900

24. xanthine:NAD+ oxidoreductase, EC 1.1.1.204, 1.17.1.4
   H2O + NAD + XAN => NADH + H+ + Urate  (cytosol)
   Genes: B841_RS04900

25. XMP:pyrophosphate phosphoribosyltransferase, EC 2.4.2.22, 2.4.2.8
   PRPP + XAN => PPi + H+ + XMP  (cytosol)
   Genes: B841_RS11470

26. AMP:diphosphate phospho-D-ribosyltransferase, EC 2.4.2.7, 2.4.2.8
   PRPP + Adenine => PPi + AMP + H+  (cytosol)
   Genes: B841_RS07470

27. 1-(5-Phospho-D-ribosyl)-5-amino-4-imidazolecarboxylate carboxy-lyase, EC 4.1.1.21
   H+ + 5'-Phosphoribosyl-4-carboxy-5-aminoimidazole => CO2 + AIR  (cytosol)
   Genes: (B841_RS03420 and B841_RS03415) or B841_RS03415 or B841_RS03420

28. 2'-Deoxyguanosine 5'-monophosphate phosphohydrolase, EC 3.1.3.5
   H2O + dGMP => Phosphate + Deoxyguanosine  (cytosol)
   Genes: B841_RS11155 and B841_RS07460

29. dGTP triphosphohydrolase, EC 3.1.5.1
   H2O + dGTP <=> Deoxyguanosine + Triphosphate  (cytosol)
   Genes: B841_RS09785

30. 2'-Deoxyguanosine 5'-triphosphate:oxydized-thioredoxin 2'-oxidoreductase, EC 1.17.4.2
   GTP + trdrd => H2O + dGTP + trdox  (cytosol)
   Genes: B841_RS10630

31. ATP:dGDP phosphotransferase, EC 2.7.4.6
   ATP + dGDP <=> ADP + dGTP  (cytosol)
   Genes: B841_RS10185

32. rxn04457
   5-Hydroxy-2-oxo-4-ureido-2,5-dihydro-1H-imidazole-5-carboxylate => CO2 + (R)-Allantoin  (cytosol)

33. 5-phosphoribosylamine:diphosphate phospho-alpha-D-ribosyltransferase (glutamate-amidating), EC 2.4.2.14
   H2O + L-Glutamine + PRPP => PPi + L-Glutamate + H+ + 5-Phosphoribosylamine  (cytosol)
   Genes: B841_RS11115

34. 5-Phospho-D-ribosylamine:glycine ligase (ADP-forming), EC 6.3.4.13
   ATP + Glycine + 5-Phosphoribosylamine => ADP + Phosphate + H+ + GAR  (cytosol)
   Genes: B841_RS11195

35. ATP:GDP phosphotransferase, EC 2.7.4.6
   ATP + GDP <=> ADP + GTP  (cytosol)
   Genes: B841_RS10185

36. Adenosine 5'-monophosphate phosphohydrolase, EC 3.1.3.5
   H2O + AMP => Phosphate + Adenosine  (cytosol)
   Genes: B841_RS11155 and B841_RS07460

37. Adenosine aminohydrolase, EC 3.5.4.4
   H2O + H+ + Adenosine => NH3 + Inosine  (cytosol)
   Genes: B841_RS03175

38. ATP:(d)GMP phosphotransferase, EC 2.7.4.12, 2.7.4.8
   ATP + H+ + dGMP <=> ADP + dGDP  (cytosol)
   Genes: B841_RS07270

39. 1-(5-Phosphoribosyl)-5-amino-4-carboxyimidazole:L-aspartate ligase (ADP-forming), EC 6.3.2.6
   ATP + L-Aspartate + 5'-Phosphoribosyl-4-carboxy-5-aminoimidazole => ADP + Phosphate + H+ + SAICAR  (cytosol)
   Genes: B841_RS11180

40. ATP:IDP phosphotransferase, EC 2.7.4.6
   ATP + IDP <=> ADP + ITP  (cytosol)
   Genes: B841_RS10185

41. ADPribose ribophosphohydrolase, EC 3.6.1.-, 3.6.1.13, 3.6.1.21
   H2O + ADPribose => AMP + 2 H+ + ribose-5-phosphate  (cytosol)
   Genes: B841_RS06575

42. 2'-Deoxyadenosine 5'-diphosphate:oxidized-thioredoxin 2'-oxidoreductase, EC 1.17.4.1
   ADP + trdrd => H2O + dADP + trdox  (cytosol)
   Genes: B841_RS10870 and B841_RS10865 and B841_RS09685

43. ATP:dAMP phosphotransferase, EC 2.7.4.11, 2.7.4.3
   ATP + H+ + dAMP <=> ADP + dADP  (cytosol)
   Genes: B841_RS02690

44. ATP:dADP phosphotransferase, EC 2.7.4.6
   ATP + dADP <=> ADP + dATP  (cytosol)
   Genes: B841_RS10185

45. ATP:sulfate adenylyltransferase, EC 2.7.7.4
   ATP + Sulfate <=> PPi + APS  (cytosol)
   Genes: B841_RS11965 or B841_RS11960

46. ATP:GTP 3'-diphosphotransferase, EC 2.7.6.5
   ATP + GTP <=> AMP + 2 H+ + Guanosine 5'-triphosphate,3'-diphosphate  (cytosol)
   Genes: B841_RS07465

47. ATP diphosphate-lyase (cyclizing; 3',5'-cyclic-AMP-forming), EC 4.6.1.1
   ATP => PPi + H+ + cAMP  (cytosol)
   Genes: B841_RS01680 or B841_RS01680

48. Urea amidohydrolase, EC 3.5.1.5
   H2O + 2 H+ + Urea => CO2 + 2 NH3  (cytosol)
   Genes: (B841_RS11775 and B841_RS11780 and B841_RS11770) or (B841_RS11795 and B841_RS11800 and B841_RS11785 and B841_RS11790)

49. 2'-Deoxyadenosine 5'-monophosphate phosphohydrolase, EC 3.1.3.5
   H2O + dAMP => Phosphate + Deoxyadenosine  (cytosol)
   Genes: B841_RS11155 and B841_RS07460

50. Deoxyadenosine aminohydrolase, EC 3.5.4.4
   H2O + H+ + Deoxyadenosine => NH3 + Deoxyinosine  (cytosol)
   Genes: B841_RS03175

51. 2'-Deoxyguanosine 5'-diphosphate:oxidized-thioredoxin 2'-oxidoreductase, EC 1.17.4.1
   GDP + trdrd => H2O + dGDP + trdox  (cytosol)
   Genes: B841_RS10870 and B841_RS10865 and B841_RS09685

52. 2'-Deoxyadenosine 5'-triphosphate:oxydized-thioredoxin 2'-oxidoreductase, EC 1.17.4.2
   ATP + trdrd => H2O + dATP + trdox  (cytosol)
   Genes: B841_RS10630